Biosynthesis of secondary metabolites - Enterobacter sp. ODB01 (part 1 of 3)
KEGG pathway end01110
Organism: Enterobacter sp. ODB01 (Prokaryotes > Bacteria > Enterobacteria > Enterobacter)
Projected from a reference pathway through KEGG orthologs, so not all of it need apply to this organism.
Class: Pathway map

[Valine/isoleucine biosynthesis, pyruvate => valine / 2-oxobutanoate => isoleucine (module M00019, complete in this genome)]
1. Pyruvate <=> (S)-2-Acetolactate. (S)-2-Acetolactate + CO2 <=> 2 Pyruvate (R00226, EC 2.2.1.6). Catalysed by acetolactate synthase I/II/III large subunit: A4308_03095, A4308_06420, A4308_07410, A4308_09630; acetolactate synthase I/III small subunit: A4308_07415; acetolactate synthase II small subunit: ilvM (A4308_06415).
2. (S)-2-Acetolactate <=> 3-Hydroxy-3-methyl-2-oxobutanoic acid (R05071, EC 1.1.1.86). Catalysed by ketol-acid reductoisomerase: A4308_06390.
3. 3-Hydroxy-3-methyl-2-oxobutanoic acid <=> (R)-2,3-Dihydroxy-3-methylbutanoate. (R)-2,3-Dihydroxy-3-methylbutanoate + NADP+ <=> 3-Hydroxy-3-methyl-2-oxobutanoic acid + NADPH + H+ (R04440, EC 1.1.1.86). Catalysed by ketol-acid reductoisomerase: A4308_06390.
  Alternative to steps 2-3: (S)-2-Acetolactate => (R)-2,3-Dihydroxy-3-methylbutanoate. (R)-2,3-Dihydroxy-3-methylbutanoate + NADP+ <=> (S)-2-Acetolactate + NADPH + H+ (R04439, EC 1.1.1.86). Catalysed by ketol-acid reductoisomerase: A4308_06390.
4. (R)-2,3-Dihydroxy-3-methylbutanoate <=> 3-Methyl-2-oxobutanoic acid. (R)-2,3-Dihydroxy-3-methylbutanoate <=> 3-Methyl-2-oxobutanoic acid + H2O (R04441, EC 4.2.1.9). Catalysed by dihydroxy-acid dehydratase: A4308_06405.
5. 3-Methyl-2-oxobutanoic acid <=> L-Valine. L-Valine + 2-Oxoglutarate <=> 3-Methyl-2-oxobutanoic acid + L-Glutamate (R01214, EC 2.6.1.42). Catalysed by branched-chain amino acid aminotransferase: A4308_06410.
6. New starting compound: 2-Oxobutanoate <=> (S)-2-Aceto-2-hydroxybutanoate. Pyruvate + 2-Oxobutanoate <=> (S)-2-Aceto-2-hydroxybutanoate + CO2 (R08648, EC 2.2.1.6). Catalysed by acetolactate synthase I/II/III large subunit: A4308_03095, A4308_06420, A4308_07410, A4308_09630; acetolactate synthase I/III small subunit: A4308_07415; acetolactate synthase II small subunit: ilvM.
7. (S)-2-Aceto-2-hydroxybutanoate <=> (R)-3-Hydroxy-3-methyl-2-oxopentanoate (R05069, EC 1.1.1.86). Catalysed by ketol-acid reductoisomerase: A4308_06390.
8. (R)-3-Hydroxy-3-methyl-2-oxopentanoate <=> (R)-2,3-Dihydroxy-3-methylpentanoate. (R)-2,3-Dihydroxy-3-methylpentanoate + NADP+ <=> (R)-3-Hydroxy-3-methyl-2-oxopentanoate + NADPH + H+ (R05068, EC 1.1.1.86). Catalysed by ketol-acid reductoisomerase: A4308_06390.
9. (R)-2,3-Dihydroxy-3-methylpentanoate <=> (S)-3-Methyl-2-oxopentanoic acid. (R)-2,3-Dihydroxy-3-methylpentanoate <=> (S)-3-Methyl-2-oxopentanoic acid + H2O (R05070, EC 4.2.1.9). Catalysed by dihydroxy-acid dehydratase: A4308_06405.
10. (S)-3-Methyl-2-oxopentanoic acid <=> L-Isoleucine. L-Isoleucine + 2-Oxoglutarate <=> (S)-3-Methyl-2-oxopentanoic acid + L-Glutamate (R02199, EC 2.6.1.42). Catalysed by branched-chain amino acid aminotransferase: A4308_06410.

[Histidine biosynthesis, PRPP => histidine (module M00026, complete in this genome)]
1. 5-Phospho-alpha-D-ribose 1-diphosphate <=> 1-(5-Phospho-D-ribosyl)-ATP. 1-(5-Phospho-D-ribosyl)-ATP + Diphosphate <=> ATP + 5-Phospho-alpha-D-ribose 1-diphosphate (R01071, EC 2.4.2.17). Catalysed by ATP phosphoribosyltransferase: hisG (A4308_19170).
2. 1-(5-Phospho-D-ribosyl)-ATP <=> Phosphoribosyl-AMP. 1-(5-Phospho-D-ribosyl)-ATP + H2O <=> Phosphoribosyl-AMP + Diphosphate (R04035, EC 3.6.1.31). Catalysed by phosphoribosyl-AMP cyclohydrolase / phosphoribosyl-ATP pyrophosphohydrolase: A4308_19205.
3. Phosphoribosyl-AMP <=> 5-(5-Phospho-D-ribosylaminoformimino)-1-(5-phosphoribosyl)-imidazole-4-carboxamide. Phosphoribosyl-AMP + H2O <=> 5-(5-Phospho-D-ribosylaminoformimino)-1-(5-phosphoribosyl)-imidazole-4-carboxamide (R04037, EC 3.5.4.19). Catalysed by phosphoribosyl-AMP cyclohydrolase / phosphoribosyl-ATP pyrophosphohydrolase: A4308_19205.
4. 5-(5-Phospho-D-ribosylaminoformimino)-1-(5-phosphoribosyl)-imidazole-4-carboxamide <=> N-(5'-Phospho-D-1'-ribulosylformimino)-5-amino-1-(5''-phospho-D-ribosyl)-4-imidazolecarboxamide (R04640, EC 5.3.1.16). Catalysed by phosphoribosylformimino-5-aminoimidazole carboxamide ribotide isomerase: A4308_19195.
5. N-(5'-Phospho-D-1'-ribulosylformimino)-5-amino-1-(5''-phospho-D-ribosyl)-4-imidazolecarboxamide <=> D-erythro-1-(Imidazol-4-yl)glycerol 3-phosphate. N-(5'-Phospho-D-1'-ribulosylformimino)-5-amino-1-(5''-phospho-D-ribosyl)-4-imidazolecarboxamide + L-Glutamine <=> D-erythro-1-(Imidazol-4-yl)glycerol 3-phosphate + 1-(5'-Phosphoribosyl)-5-amino-4-imidazolecarboxamide + L-Glutamate (R04558, EC 4.3.2.10). Catalysed by imidazole glycerol-phosphate synthase subunit HisF: A4308_19200; imidazole glycerol-phosphate synthase subunit HisH: hisH (A4308_19190).
6. D-erythro-1-(Imidazol-4-yl)glycerol 3-phosphate <=> 3-(Imidazol-4-yl)-2-oxopropyl phosphate. D-erythro-1-(Imidazol-4-yl)glycerol 3-phosphate <=> 3-(Imidazol-4-yl)-2-oxopropyl phosphate + H2O (R03457, EC 4.2.1.19). Catalysed by imidazoleglycerol-phosphate dehydratase / histidinol-phosphatase: A4308_19185.
7. 3-(Imidazol-4-yl)-2-oxopropyl phosphate <=> L-Histidinol phosphate. L-Histidinol phosphate + 2-Oxoglutarate <=> 3-(Imidazol-4-yl)-2-oxopropyl phosphate + L-Glutamate (R03243, EC 2.6.1.9). Catalysed by histidinol-phosphate aminotransferase: A4308_19180.
8. L-Histidinol phosphate <=> L-Histidinol. L-Histidinol phosphate + H2O <=> L-Histidinol + Orthophosphate (R03013, EC 3.1.3.15). Catalysed by imidazoleglycerol-phosphate dehydratase / histidinol-phosphatase: A4308_19185.
9. L-Histidinol <=> L-Histidinal. L-Histidinol + NAD+ <=> L-Histidinal + NADH + H+ (R03012, EC 1.1.1.23). Catalysed by histidinol dehydrogenase: hisD (A4308_19175).
10. L-Histidinal <=> L-Histidine. L-Histidinal + H2O + NAD+ <=> L-Histidine + NADH + H+ (R01163, EC 1.1.1.23). Catalysed by histidinol dehydrogenase: hisD.

[Menaquinone biosynthesis, chorismate (+ polyprenyl-PP) => menaquinol (module M00116, complete in this genome)]
1. Chorismate <=> Isochorismate (R01717, EC 5.4.4.2). Catalysed by isochorismate synthase: A4308_09820; menaquinone-specific isochorismate synthase: A4308_20065.
2. Isochorismate <=> 2-Succinyl-5-enolpyruvyl-6-hydroxy-3-cyclohexene-1-carboxylate. Isochorismate + 2-Oxoglutarate <=> 2-Succinyl-5-enolpyruvyl-6-hydroxy-3-cyclohexene-1-carboxylate + CO2 (R08165, EC 2.2.1.9). Catalysed by 2-succinyl-5-enolpyruvyl-6-hydroxy-3-cyclohexene-1-carboxylate synthase: A4308_20060.
3. 2-Succinyl-5-enolpyruvyl-6-hydroxy-3-cyclohexene-1-carboxylate <=> (1R,6R)-6-Hydroxy-2-succinylcyclohexa-2,4-diene-1-carboxylate. 2-Succinyl-5-enolpyruvyl-6-hydroxy-3-cyclohexene-1-carboxylate <=> (1R,6R)-6-Hydroxy-2-succinylcyclohexa-2,4-diene-1-carboxylate + Pyruvate (R08166, EC 4.2.99.20). Catalysed by 2-succinyl-6-hydroxy-2,4-cyclohexadiene-1-carboxylate synthase: A4308_20055.
4. (1R,6R)-6-Hydroxy-2-succinylcyclohexa-2,4-diene-1-carboxylate <=> 2-Succinylbenzoate. 2-Succinylbenzoate + H2O <=> (1R,6R)-6-Hydroxy-2-succinylcyclohexa-2,4-diene-1-carboxylate (R04031, EC 4.2.1.113). Catalysed by o-succinylbenzoate synthase: A4308_20045.
5. 2-Succinylbenzoate <=> 2-Succinylbenzoyl-CoA. ATP + 2-Succinylbenzoate + CoA <=> AMP + Diphosphate + 2-Succinylbenzoyl-CoA (R04030, EC 6.2.1.26). Catalysed by o-succinylbenzoate---CoA ligase: A4308_20040.
6. 2-Succinylbenzoyl-CoA <=> 1,4-Dihydroxy-2-naphthoyl-CoA. 2-Succinylbenzoyl-CoA <=> 1,4-Dihydroxy-2-naphthoyl-CoA + H2O (R07263, EC 4.1.3.36). Catalysed by naphthoate synthase: A4308_20050.
7. 1,4-Dihydroxy-2-naphthoyl-CoA <=> 1,4-Dihydroxy-2-naphthoate. 1,4-Dihydroxy-2-naphthoyl-CoA + H2O <=> 1,4-Dihydroxy-2-naphthoate + CoA (R07262, EC 3.1.2.28). Catalysed by 1,4-dihydroxy-2-naphthoyl-CoA hydrolase: A4308_13995.
8. 1,4-Dihydroxy-2-naphthoate + all-trans-Polyprenyl diphosphate <=> Demethylmenaquinol. all-trans-Polyprenyl diphosphate + 1,4-Dihydroxy-2-naphthoate <=> Demethylmenaquinol + Diphosphate + CO2 (R10757, EC 2.5.1.74). Catalysed by 1,4-dihydroxy-2-naphthoate polyprenyltransferase: A4308_06605.
9. Demethylmenaquinol <=> Menaquinol. Demethylmenaquinol + S-Adenosyl-L-methionine <=> Menaquinol + S-Adenosyl-L-homocysteine (R09736, EC 2.1.1.163). Catalysed by demethylmenaquinone methyltransferase / 2-methoxy-6-polyprenyl-1,4-benzoquinol methylase: ubiE (A4308_06100).

[Ubiquinone biosynthesis, prokaryotes, chorismate (+ polyprenyl-PP) => ubiquinol (module M00117, complete in this genome)]
1. Chorismate <=> 4-Hydroxybenzoate. 4-Hydroxybenzoate + Pyruvate <=> Chorismate (R01302, EC 4.1.3.40). Catalysed by chorismate lyase: ubiC (A4308_01505).
2. 4-Hydroxybenzoate + all-trans-Polyprenyl diphosphate <=> 4-Hydroxy-3-polyprenylbenzoate. all-trans-Polyprenyl diphosphate + 4-Hydroxybenzoate <=> 4-Hydroxy-3-polyprenylbenzoate + Diphosphate (R05000, EC 2.5.1.39). Catalysed by 4-hydroxybenzoate polyprenyltransferase: ubiA (A4308_01500).
3. 4-Hydroxy-3-polyprenylbenzoate <=> 2-Polyprenylphenol. 2-Polyprenylphenol + CO2 <=> 4-Hydroxy-3-polyprenylbenzoate (R04985, EC 4.1.1.98). Catalysed by 4-hydroxy-3-polyprenylbenzoate decarboxylase: A4308_06060; flavin prenyltransferase: A4308_02390, A4308_20295.
4. 2-Polyprenylphenol <=> 2-Polyprenyl-6-hydroxyphenol. 2-Polyprenylphenol + NADPH + H+ + Oxygen <=> 2-Polyprenyl-6-hydroxyphenol + NADP+ + H2O (R08768, EC 1.14.13.240). Catalysed by 2-polyprenylphenol 6-hydroxylase: A4308_03000.
5. 2-Polyprenyl-6-hydroxyphenol <=> 2-Polyprenyl-6-methoxyphenol. 2-Polyprenyl-6-hydroxyphenol + S-Adenosyl-L-methionine <=> 2-Polyprenyl-6-methoxyphenol + S-Adenosyl-L-homocysteine (R08769, EC 2.1.1.222). Catalysed by 2-polyprenyl-6-hydroxyphenyl methylase / 3-demethylubiquinone-9 3-methyltransferase: A4308_19960.
6. 2-Polyprenyl-6-methoxyphenol <=> 2-Methoxy-6-all-trans-polyprenyl-1,4-benzoquinol. 2-Polyprenyl-6-methoxyphenol + Oxygen <=> 2-Methoxy-6-all-trans-polyprenyl-1,4-benzoquinol + H2O (R12658, EC 1.14.13.-). Catalysed by 2-octaprenyl-6-methoxyphenol hydroxylase: A4308_03005.
7. 2-Methoxy-6-all-trans-polyprenyl-1,4-benzoquinol <=> 5-Methoxy-2-methyl-3-(all-trans-polyprenyl)benzene-1,4-diol. S-Adenosyl-L-methionine + 2-Methoxy-6-all-trans-polyprenyl-1,4-benzoquinol <=> S-Adenosyl-L-homocysteine + 5-Methoxy-2-methyl-3-(all-trans-polyprenyl)benzene-1,4-diol (R09737, EC 2.1.1.201). Catalysed by demethylmenaquinone methyltransferase / 2-methoxy-6-polyprenyl-1,4-benzoquinol methylase: ubiE.
8. 5-Methoxy-2-methyl-3-(all-trans-polyprenyl)benzene-1,4-diol <=> 3-Demethylubiquinol. 5-Methoxy-2-methyl-3-(all-trans-polyprenyl)benzene-1,4-diol + Reduced acceptor + Oxygen <=> 3-Demethylubiquinol + Acceptor + H2O (R12067, EC 1.14.99.60). Catalysed by 3-demethoxyubiquinol 3-hydroxylase: ubiF (A4308_10140).
9. 3-Demethylubiquinol <=> Ubiquinol. S-Adenosyl-L-methionine + 3-Demethylubiquinol <=> S-Adenosyl-L-homocysteine + Ubiquinol (R12657, EC 2.1.1.64). Catalysed by 2-polyprenyl-6-hydroxyphenyl methylase / 3-demethylubiquinone-9 3-methyltransferase: A4308_19960.

[Ubiquinone biosynthesis, O2-independent, prokaryotes, chorismate (+ polyprenyl-PP) => ubiquinol (module M00989, complete in this genome)]
1. Chorismate <=> 4-Hydroxybenzoate. Reaction R01302 (ubiC), as in step 1 of module M00117.
2. 4-Hydroxybenzoate + all-trans-Polyprenyl diphosphate <=> 4-Hydroxy-3-polyprenylbenzoate. Reaction R05000 (ubiA), as in step 2 of module M00117.
3. 4-Hydroxy-3-polyprenylbenzoate <=> 2-Polyprenylphenol. Reaction R04985 (A4308_06060, A4308_02390, A4308_20295), as in step 3 of module M00117.
4. 2-Polyprenylphenol <=> 2-Polyprenyl-6-hydroxyphenol. 2-Polyprenylphenol + Prephenate + Acceptor <=> 2-Polyprenyl-6-hydroxyphenol + Phenylpyruvate + CO2 + Reduced acceptor (R13439, EC 1.97.1.15). Catalysed by 2-(all-trans-polyprenyl)phenol 6-hydroxylase (prephenate) UbiU: A4308_04180; 2-(all-trans-polyprenyl)phenol 6-hydroxylase (prephenate) UbiV: A4308_04185.
5. 2-Polyprenyl-6-hydroxyphenol <=> 2-Polyprenyl-6-methoxyphenol. Reaction R08769 (A4308_19960), as in step 5 of module M00117.
6. 2-Polyprenyl-6-methoxyphenol <=> 2-Methoxy-6-all-trans-polyprenyl-1,4-benzoquinol. 2-Polyprenyl-6-methoxyphenol + Prephenate + Acceptor <=> 2-Methoxy-6-all-trans-polyprenyl-1,4-benzoquinol + Phenylpyruvate + CO2 + Reduced acceptor (R13440, EC 1.97.1.15). Catalysed by 2-(all-trans-polyprenyl)phenol 6-hydroxylase (prephenate) UbiU: A4308_04180; 2-(all-trans-polyprenyl)phenol 6-hydroxylase (prephenate) UbiV: A4308_04185.
7. 2-Methoxy-6-all-trans-polyprenyl-1,4-benzoquinol <=> 5-Methoxy-2-methyl-3-(all-trans-polyprenyl)benzene-1,4-diol. Reaction R09737 (ubiE), as in step 7 of module M00117.
8. 5-Methoxy-2-methyl-3-(all-trans-polyprenyl)benzene-1,4-diol <=> 3-Demethylubiquinol. 5-Methoxy-2-methyl-3-(all-trans-polyprenyl)benzene-1,4-diol + Prephenate + Acceptor <=> 3-Demethylubiquinol + Phenylpyruvate + CO2 + Reduced acceptor (R13441, EC 1.97.1.15). Catalysed by 2-(all-trans-polyprenyl)phenol 6-hydroxylase (prephenate) UbiU: A4308_04180; 2-(all-trans-polyprenyl)phenol 6-hydroxylase (prephenate) UbiV: A4308_04185.
9. 3-Demethylubiquinol <=> Ubiquinol. Reaction R12657 (A4308_19960), as in step 9 of module M00117.

[Shikimate pathway, phosphoenolpyruvate + erythrose-4P => chorismate (module M00022, complete in this genome)]
1. Phosphoenolpyruvate + D-Erythrose 4-phosphate <=> 2-Dehydro-3-deoxy-D-arabino-heptonate 7-phosphate. Phosphoenolpyruvate + D-Erythrose 4-phosphate + H2O <=> 2-Dehydro-3-deoxy-D-arabino-heptonate 7-phosphate + Orthophosphate (R01826, EC 2.5.1.54). Catalysed by 3-deoxy-7-phosphoheptulonate synthase: A4308_01695, A4308_10495, A4308_13955.
2. 2-Dehydro-3-deoxy-D-arabino-heptonate 7-phosphate <=> 3-Dehydroquinate. 2-Dehydro-3-deoxy-D-arabino-heptonate 7-phosphate <=> 3-Dehydroquinate + Orthophosphate (R03083, EC 4.2.3.4). Catalysed by 3-dehydroquinate synthase: aroB (A4308_05360).
3. 3-Dehydroquinate <=> 3-Dehydroshikimate. 3-Dehydroquinate <=> 3-Dehydroshikimate + H2O (R03084, EC 4.2.1.10). Catalysed by 3-dehydroquinate dehydratase II: A4308_04685.
4. 3-Dehydroshikimate <=> Shikimate. Shikimate + NADP+ <=> 3-Dehydroshikimate + NADPH + H+ (R02413, EC 1.1.1.25). Catalysed by shikimate dehydrogenase: A4308_04835.
5. Shikimate <=> Shikimate 3-phosphate. ATP + Shikimate <=> ADP + Shikimate 3-phosphate (R02412, EC 2.7.1.71). Catalysed by shikimate kinase: aroK (A4308_05365), A4308_08680.
6. Shikimate 3-phosphate <=> 5-O-(1-Carboxyvinyl)-3-phosphoshikimate. Phosphoenolpyruvate + Shikimate 3-phosphate <=> Orthophosphate + 5-O-(1-Carboxyvinyl)-3-phosphoshikimate (R03460, EC 2.5.1.19). Catalysed by 3-phosphoshikimate 1-carboxyvinyltransferase: A4308_11495.
7. 5-O-(1-Carboxyvinyl)-3-phosphoshikimate <=> Chorismate. 5-O-(1-Carboxyvinyl)-3-phosphoshikimate <=> Chorismate + Orthophosphate (R01714, EC 4.2.3.5). Catalysed by chorismate synthase: A4308_20385.

[Tryptophan biosynthesis, chorismate => tryptophan (module M00023, complete in this genome)]
1. Chorismate <=> Anthranilate. Chorismate + Ammonia <=> Anthranilate + Pyruvate + H2O (R00985, EC 4.1.3.27). Catalysed by anthranilate synthase component I: A4308_16795; anthranilate synthase/phosphoribosyltransferase: A4308_16800. Alternatively: Chorismate + L-Glutamine <=> Anthranilate + Pyruvate + L-Glutamate (R00986, EC 4.1.3.27). Catalysed by anthranilate synthase component I: A4308_16795; anthranilate synthase/phosphoribosyltransferase: A4308_16800.
2. Anthranilate <=> N-(5-Phospho-D-ribosyl)anthranilate. N-(5-Phospho-D-ribosyl)anthranilate + Diphosphate <=> Anthranilate + 5-Phospho-alpha-D-ribose 1-diphosphate (R01073, EC 2.4.2.18). Catalysed by anthranilate synthase/phosphoribosyltransferase: A4308_16800.
3. N-(5-Phospho-D-ribosyl)anthranilate <=> 1-(2-Carboxyphenylamino)-1-deoxy-D-ribulose 5-phosphate (R03509, EC 5.3.1.24). Catalysed by indole-3-glycerol phosphate synthase / phosphoribosylanthranilate isomerase: A4308_16805.
4. 1-(2-Carboxyphenylamino)-1-deoxy-D-ribulose 5-phosphate <=> Indoleglycerol phosphate. 1-(2-Carboxyphenylamino)-1-deoxy-D-ribulose 5-phosphate <=> Indoleglycerol phosphate + CO2 + H2O (R03508, EC 4.1.1.48). Catalysed by indole-3-glycerol phosphate synthase / phosphoribosylanthranilate isomerase: A4308_16805.
5. Indoleglycerol phosphate <=> L-Tryptophan. L-Serine + Indoleglycerol phosphate <=> L-Tryptophan + D-Glyceraldehyde 3-phosphate + H2O (R02722, EC 4.2.1.20). Catalysed by tryptophan synthase alpha chain: A4308_16815; tryptophan synthase beta chain: A4308_16810.

[Glyoxylate cycle (module M00012, complete in this genome)]
1. Acetyl-CoA + Oxaloacetate <=> Citrate. Citrate + CoA <=> Acetyl-CoA + H2O + Oxaloacetate (R00351, EC 2.3.3.1). Catalysed by citrate synthase: gltA (A4308_10330).
2. Citrate <=> cis-Aconitate. Citrate <=> cis-Aconitate + H2O (R01325, EC 4.2.1.3). Catalysed by aconitate hydratase A / 2-methylisocitrate dehydratase: A4308_16730.
3. cis-Aconitate <=> Isocitrate. Isocitrate <=> cis-Aconitate + H2O (R01900, EC 4.2.1.3). Catalysed by aconitate hydratase A / 2-methylisocitrate dehydratase: A4308_16730.
4. Isocitrate <=> Glyoxylate. Isocitrate <=> Succinate + Glyoxylate (R00479, EC 4.1.3.1). Catalysed by isocitrate/methylisocitrate lyase: A4308_01620.
5. Acetyl-CoA + Glyoxylate <=> (S)-Malate. (S)-Malate + CoA <=> Acetyl-CoA + H2O + Glyoxylate (R00472, EC 2.3.3.9). Catalysed by malate synthase: A4308_01625.
6. (S)-Malate <=> Oxaloacetate. (S)-Malate + NAD+ <=> Oxaloacetate + NADH + H+ (R00342, EC 1.1.1.37). Catalysed by malate dehydrogenase: A4308_04575.

[Trehalose biosynthesis, D-glucose-1P => trehalose (module M00565, complete in this genome)]
1. D-Glucose 1-phosphate <=> ADP-glucose. ATP + D-Glucose 1-phosphate <=> Diphosphate + ADP-glucose (R00948, EC 2.7.7.27). Catalysed by glucose-1-phosphate adenylyltransferase: glgC (A4308_05545).
2. ADP-glucose <=> Amylose. ADP-glucose + Amylose <=> ADP + Amylose (R02421, EC 2.4.1.21). Catalysed by starch synthase: glgA (A4308_05540).
3. Amylose <=> Starch (R02110, EC 2.4.1.18). Catalysed by 1,4-alpha-glucan branching enzyme: A4308_05555.
4. Starch <=> Maltodextrin. Starch + n H2O <=> (n+1) Maltodextrin (R11261, EC 3.2.1.68). Catalysed by isoamylase: A4308_15885.
5. Maltodextrin <=> 1-alpha-D-[(1->4)-alpha-D-Glucosyl](n-1)-alpha-D-glucopyranoside (R01824, EC 5.4.99.15). Catalysed by (1->4)-alpha-D-glucan 1-alpha-D-glucosylmutase: A4308_15890.
6. 1-alpha-D-[(1->4)-alpha-D-Glucosyl](n-1)-alpha-D-glucopyranoside <=> alpha,alpha-Trehalose. 1-alpha-D-[(1->4)-alpha-D-Glucosyl](n-1)-alpha-D-glucopyranoside + H2O <=> alpha,alpha-Trehalose + Maltodextrin (R11256, EC 3.2.1.141). Catalysed by maltooligosyltrehalose trehalohydrolase: A4308_15895.

[dTDP-L-Rha biosynthesis, Glc-1P => dTDP-L-Rha (module M00793, complete in this genome)]
1. D-Glucose 1-phosphate <=> dTDP-glucose. dTTP + D-Glucose 1-phosphate <=> Diphosphate + dTDP-glucose (R02328, EC 2.7.7.24). Catalysed by glucose-1-phosphate thymidylyltransferase: A4308_19240.
2. dTDP-glucose <=> dTDP-4-oxo-6-deoxy-D-glucose. dTDP-glucose <=> dTDP-4-oxo-6-deoxy-D-glucose + H2O (R06513, EC 4.2.1.46). Catalysed by dTDP-glucose 4,6-dehydratase: A4308_19245.
3. dTDP-4-oxo-6-deoxy-D-glucose <=> dTDP-4-dehydro-beta-L-rhamnose (R06514, EC 5.1.3.13). Catalysed by dTDP-4-dehydrorhamnose 3,5-epimerase: A4308_19230.
4. dTDP-4-dehydro-beta-L-rhamnose <=> dTDP-L-rhamnose. dTDP-L-rhamnose + NADP+ <=> dTDP-4-dehydro-beta-L-rhamnose + NADPH + H+ (R02777, EC 1.1.1.133). Catalysed by dTDP-4-dehydrorhamnose reductase: A4308_19235.

[Aerobactin biosynthesis, lysine => aerobactin (module M00918, complete in this genome)]
1. L-Lysine <=> N6-Hydroxy-L-lysine. L-Lysine + Oxygen + NADPH + H+ <=> N6-Hydroxy-L-lysine + NADP+ + H2O (R00448, EC 1.14.13.59). Catalysed by lysine N6-hydroxylase: A4308_19000.
2. N6-Hydroxy-L-lysine <=> N6-Acetyl-N6-hydroxy-L-lysine. Acetyl-CoA + N6-Hydroxy-L-lysine <=> CoA + N6-Acetyl-N6-hydroxy-L-lysine (R03168, EC 2.3.1.102). Catalysed by acetyl CoA:N6-hydroxylysine acetyl transferase: A4308_18990.
3. N6-Acetyl-N6-hydroxy-L-lysine + Citrate <=> N2-Citryl-N6-acetyl-N6-hydroxy-L-lysine. Citrate + N6-Acetyl-N6-hydroxy-L-lysine + ATP <=> N2-Citryl-N6-acetyl-N6-hydroxy-L-lysine + AMP + Diphosphate (R10090, EC 6.3.2.38). Catalysed by N2-citryl-N6-acetyl-N6-hydroxylysine synthase: A4308_18985.
4. N2-Citryl-N6-acetyl-N6-hydroxy-L-lysine <=> Aerobactin. N2-Citryl-N6-acetyl-N6-hydroxy-L-lysine + N6-Acetyl-N6-hydroxy-L-lysine + ATP <=> Aerobactin + AMP + Diphosphate (R10091, EC 6.3.2.39). Catalysed by aerobactin synthase: A4308_18995.

[Phenylalanine biosynthesis, chorismate => phenylpyruvate => phenylalanine (module M00024, complete in this genome)]
1. Chorismate <=> Prephenate (R01715, EC 5.4.99.5). Catalysed by chorismate mutase / prephenate dehydratase: pheA (A4308_01680); chorismate mutase / prephenate dehydrogenase: tyrA (A4308_01690).
2. Prephenate <=> Phenylpyruvate. Prephenate <=> Phenylpyruvate + H2O + CO2 (R01373, EC 4.2.1.51). Catalysed by chorismate mutase / prephenate dehydratase: pheA.
3. Phenylpyruvate <=> L-Phenylalanine. L-Phenylalanine + 2-Oxoglutarate <=> Phenylpyruvate + L-Glutamate (R00694, EC 2.6.1.1, 2.6.1.57, 2.6.1.9). Catalysed by aspartate aminotransferase: A4308_11590; histidinol-phosphate aminotransferase: A4308_19180; aromatic-amino-acid transaminase: A4308_01265.

[Cysteine biosynthesis, serine => cysteine (module M00021, complete in this genome)]
1. L-Serine <=> O-Acetyl-L-serine. L-Serine + Acetyl-CoA <=> O-Acetyl-L-serine + CoA (R00586, EC 2.3.1.30). Catalysed by serine O-acetyltransferase: cysE (A4308_07825).
2. O-Acetyl-L-serine + Hydrogen sulfide <=> L-Cysteine. O-Acetyl-L-serine + Hydrogen sulfide <=> L-Cysteine + Acetate (R00897, EC 2.5.1.47). Catalysed by cysteine synthase: A4308_08990, A4308_20725.

[C10-C20 isoprenoid biosynthesis, bacteria (module M00364, complete in this genome)]
1. Dimethylallyl diphosphate + Isopentenyl diphosphate <=> Geranyl diphosphate. Dimethylallyl diphosphate + Isopentenyl diphosphate <=> Diphosphate + Geranyl diphosphate (R01658, EC 2.5.1.1). Catalysed by farnesyl diphosphate synthase: A4308_08845.
2. Geranyl diphosphate + Isopentenyl diphosphate <=> trans,trans-Farnesyl diphosphate. Geranyl diphosphate + Isopentenyl diphosphate <=> Diphosphate + trans,trans-Farnesyl diphosphate (R02003, EC 2.5.1.10). Catalysed by farnesyl diphosphate synthase: A4308_08845.
3. trans,trans-Farnesyl diphosphate + Isopentenyl diphosphate <=> Geranylgeranyl diphosphate. Reaction R02061. No gene is listed for this step.

[Heme biosynthesis, plants and bacteria, glutamate => heme (module M00121, partly present)]
1. L-Glutamate <=> L-Glutamyl-tRNA(Glu). tRNA(Glu) + L-Glutamate + ATP <=> L-Glutamyl-tRNA(Glu) + Diphosphate + AMP (R05578, EC 6.1.1.17). Catalysed by glutamyl-tRNA synthetase: gltX (A4308_20645).
2. L-Glutamyl-tRNA(Glu) <=> (S)-4-Amino-5-oxopentanoate. L-Glutamyl-tRNA(Glu) + NADPH + H+ <=> (S)-4-Amino-5-oxopentanoate + tRNA(Glu) + NADP+ (R04109, EC 1.2.1.70). Catalysed by glutamyl-tRNA reductase: hemA (A4308_17350).
3. (S)-4-Amino-5-oxopentanoate <=> 5-Aminolevulinate. Reaction R02272. No gene is listed for this step.
4. 5-Aminolevulinate <=> Porphobilinogen. 2 5-Aminolevulinate <=> Porphobilinogen + 2 H2O (R00036, EC 4.2.1.24). Catalysed by porphobilinogen synthase: A4308_08595.
5. Porphobilinogen <=> Hydroxymethylbilane. 4 Porphobilinogen + H2O <=> Hydroxymethylbilane + 4 Ammonia (R00084, EC 2.5.1.61). Catalysed by hydroxymethylbilane synthase: hemC (A4308_06260).
6. Hydroxymethylbilane <=> Uroporphyrinogen III. Hydroxymethylbilane <=> Uroporphyrinogen III + H2O (R03165, EC 4.2.1.75). Catalysed by uroporphyrinogen-III synthase: hemD (A4308_06265).
7. Uroporphyrinogen III <=> Coproporphyrinogen III. Uroporphyrinogen III <=> Coproporphyrinogen III + 4 CO2 (R03197, EC 4.1.1.37). Catalysed by uroporphyrinogen decarboxylase: hemE (A4308_08245).
8. Coproporphyrinogen III <=> Protoporphyrinogen IX. Coproporphyrinogen III + Oxygen <=> Protoporphyrinogen IX + 2 CO2 + 2 H2O (R03220, EC 1.3.3.3). Catalysed by coproporphyrinogen III oxidase: A4308_20800. Alternatively: Coproporphyrinogen III + 2 S-Adenosyl-L-methionine <=> Protoporphyrinogen IX + 2 CO2 + 2 L-Methionine + 2 5'-Deoxyadenosine (R06895, EC 1.3.98.3). Catalysed by oxygen-independent coproporphyrinogen III oxidase: A4308_06945.
9. Protoporphyrinogen IX <=> Protoporphyrin. Protoporphyrinogen IX + 3 Quinone <=> Protoporphyrin + 3 Hydroquinone (R09489, EC 1.3.5.3). Catalysed by menaquinone-dependent protoporphyrinogen oxidase: hemG (A4308_06025).
10. Protoporphyrin <=> Heme. Protoporphyrin + Fe2+ <=> Heme + 2 H+ (R00310, EC 4.98.1.1). Catalysed by protoporphyrin/coproporphyrin ferrochelatase: A4308_09190.

[Riboflavin biosynthesis, plants and bacteria, GTP => riboflavin/FMN/FAD (module M00125, partly present)]
1. GTP <=> 2,5-Diamino-6-(5-phospho-D-ribosylamino)pyrimidin-4(3H)-one. GTP + 4 H2O <=> Formate + 2,5-Diamino-6-(5-phospho-D-ribosylamino)pyrimidin-4(3H)-one + 2 Orthophosphate (R00425, EC 3.5.4.25). Catalysed by GTP cyclohydrolase II: ribA (A4308_16725).
2. 2,5-Diamino-6-(5-phospho-D-ribosylamino)pyrimidin-4(3H)-one <=> 5-Amino-6-(5'-phosphoribosylamino)uracil. 2,5-Diamino-6-(5-phospho-D-ribosylamino)pyrimidin-4(3H)-one + H2O <=> 5-Amino-6-(5'-phosphoribosylamino)uracil + Ammonia (R03459, EC 3.5.4.26). Catalysed by diaminohydroxyphosphoribosylaminopyrimidine deaminase / 5-amino-6-(5-phosphoribosylamino)uracil reductase: ribD (A4308_08815).
3. 5-Amino-6-(5'-phosphoribosylamino)uracil <=> 5-Amino-6-(5'-phospho-D-ribitylamino)uracil. 5-Amino-6-(5'-phospho-D-ribitylamino)uracil + NADP+ <=> 5-Amino-6-(5'-phosphoribosylamino)uracil + NADPH + H+ (R03458, EC 1.1.1.193). Catalysed by diaminohydroxyphosphoribosylaminopyrimidine deaminase / 5-amino-6-(5-phosphoribosylamino)uracil reductase: ribD.
4. 5-Amino-6-(5'-phospho-D-ribitylamino)uracil <=> 5-Amino-6-(1-D-ribitylamino)uracil. 5-Amino-6-(5'-phospho-D-ribitylamino)uracil + H2O <=> 5-Amino-6-(1-D-ribitylamino)uracil + Orthophosphate (R07280, EC 3.1.3.104). Catalysed by FMN hydrolase / 5-amino-6-(5-phospho-D-ribitylamino)uracil phosphatase: A4308_11085; FMN hydrolase / 5-amino-6-(5-phospho-D-ribitylamino)uracil phosphatase: A4308_06225.
5. New starting compound: D-Ribulose 5-phosphate <=> L-3,4-Dihydroxybutan-2-one 4-phosphate. D-Ribulose 5-phosphate <=> L-3,4-Dihydroxybutan-2-one 4-phosphate + Formate (R07281, EC 4.1.99.12). Catalysed by 3,4-dihydroxy 2-butanone 4-phosphate synthase: ribB (A4308_03665).
6. 5-Amino-6-(1-D-ribitylamino)uracil + L-3,4-Dihydroxybutan-2-one 4-phosphate <=> 6,7-Dimethyl-8-(D-ribityl)lumazine. 5-Amino-6-(1-D-ribitylamino)uracil + L-3,4-Dihydroxybutan-2-one 4-phosphate <=> 6,7-Dimethyl-8-(D-ribityl)lumazine + 2 H2O + Orthophosphate (R04457, EC 2.5.1.78). Catalysed by 6,7-dimethyl-8-ribityllumazine synthase: ribH (A4308_08820).
7. 6,7-Dimethyl-8-(D-ribityl)lumazine <=> Riboflavin. 2 6,7-Dimethyl-8-(D-ribityl)lumazine <=> Riboflavin + 5-Amino-6-(1-D-ribitylamino)uracil (R00066, EC 2.5.1.9). Catalysed by riboflavin synthase: A4308_14195.
8. Riboflavin <=> FMN. Reaction R00549. No gene is listed for this step.
9. FMN <=> FAD. Reaction R00161. No gene is listed for this step.

[C5 isoprenoid biosynthesis, non-mevalonate pathway (module M00096, partly present)]
1. D-Glyceraldehyde 3-phosphate + Pyruvate <=> 1-Deoxy-D-xylulose 5-phosphate. Pyruvate + D-Glyceraldehyde 3-phosphate <=> 1-Deoxy-D-xylulose 5-phosphate + CO2 (R05636, EC 2.2.1.7). Catalysed by 1-deoxy-D-xylulose-5-phosphate synthase: A4308_08840.
2. 1-Deoxy-D-xylulose 5-phosphate <=> 2-C-Methyl-D-erythritol 4-phosphate. Reaction R05688. No gene is listed for this step.
3. 2-C-Methyl-D-erythritol 4-phosphate <=> 4-(Cytidine 5'-diphospho)-2-C-methyl-D-erythritol. 2-C-Methyl-D-erythritol 4-phosphate + CTP <=> 4-(Cytidine 5'-diphospho)-2-C-methyl-D-erythritol + Diphosphate (R05633, EC 2.7.7.60). Catalysed by 2-C-methyl-D-erythritol 4-phosphate cytidylyltransferase: A4308_02445.
